2-Oxocarboxylic acid metabolism - Candidatus Phytoplasma vitis
KEGG pathway pvh01210
Organism: Candidatus Phytoplasma vitis (Prokaryotes > Bacteria > Mycoplasmatota > Phytoplasma)
Derived from the reference map by orthology, which does not show that the pathway is active here.
Only part of this genome's gene assignments is listed here.
Class: Pathway map

Reactions
  2-Oxoglutarate => Succinyl-CoA. 2-Oxoglutarate + CoA + NAD+ <=> Succinyl-CoA + CO2 + NADH + H+ (R08549, EC 1.2.1.105). Catalysed by dihydrolipoyl dehydrogenase: lpdA (M6G77_01160).
  2-Oxoadipate => Glutaryl-CoA. 2-Oxoadipate + CoA + NAD+ <=> Glutaryl-CoA + CO2 + NADH + H+ (R01933, EC 1.2.1.-). Catalysed by dihydrolipoyl dehydrogenase: lpdA.
  Pyruvate => Acetyl-CoA. Pyruvate + CoA + NAD+ <=> Acetyl-CoA + CO2 + NADH + H+ (R00209, EC 1.2.1.104). Catalysed by pyruvate dehydrogenase E1 component subunit alpha: pdhA (M6G77_01140); dihydrolipoyl dehydrogenase: lpdA.
  3-Methyl-2-oxobutanoic acid => 2-Methylpropanoyl-CoA. 3-Methyl-2-oxobutanoic acid + CoA + NAD+ <=> 2-Methylpropanoyl-CoA + CO2 + NADH + H+ (R01210, EC 1.2.1.25). Catalysed by dihydrolipoyl dehydrogenase: lpdA.
  (S)-3-Methyl-2-oxopentanoic acid => (S)-2-Methylbutanoyl-CoA. (S)-3-Methyl-2-oxopentanoic acid + CoA + NAD+ <=> (S)-2-Methylbutanoyl-CoA + CO2 + NADH + H+ (R03171, EC 1.2.1.25). Catalysed by dihydrolipoyl dehydrogenase: lpdA.
  4-Methyl-2-oxopentanoate => 3-Methylbutanoyl-CoA. 4-Methyl-2-oxopentanoate + CoA + NAD+ <=> 3-Methylbutanoyl-CoA + CO2 + NADH + H+ (R01651, EC 1.2.1.25). Catalysed by dihydrolipoyl dehydrogenase: lpdA.
